Purine synthesis in Lactobacillus fermentum IFO 3956
Subsystem of AGORA 1.03 Lactobacillus fermentum IFO 3956, a genome-scale metabolic model of Lactobacillus fermentum IFO 3956. It holds 11 reactions and 13 genes.

1. adenylsuccinate lyase (ADSL1r), EC 4.3.2.2
   N6-(1,2-Dicarboxyethyl)-AMP <=> AMP + Fumarate  (cytosol)
   Genes: 334390.12.peg.132

2. adenylosuccinate lyase (ADSL2r), EC 4.3.2.2
   (S)-2-[5-Amino-1-(5-phospho-D-ribosyl)imidazole-4-carboxamido]succinate <=> 5-Amino-1-(5-Phospho-D-ribosyl)imidazole-4-carboxamide + Fumarate  (cytosol)
   Genes: 334390.12.peg.132

3. Phosphoribosylaminoimidazolecarboxamide Formyltransferase (AICART), EC 2.1.2.3
   10-Formyltetrahydrofolate + 5-Amino-1-(5-Phospho-D-ribosyl)imidazole-4-carboxamide <=> 5-Formamido-1-(5-phospho-D-ribosyl)imidazole-4-carboxamide + 5,6,7,8-Tetrahydrofolate  (cytosol)
   Genes: 334390.12.peg.144

4. IMP Cyclohydrolase (IMPC), EC 2.1.2.3, 3.5.4.10
   H2O + IMP <=> 5-Formamido-1-(5-phospho-D-ribosyl)imidazole-4-carboxamide  (cytosol)
   Genes: 334390.12.peg.144

5. Glutamine Phosphoribosyldiphosphate Amidotransferase (GLUPRT), EC 2.4.2.14
   L-glutamine + H2O + 5-Phospho-alpha-D-ribose 1-diphosphate => L-glutamate(1-) + Diphosphate + 5-Phospho-beta-D-ribosylamine  (cytosol)
   Genes: 334390.12.peg.141

6. phosphoribosylglycinamide synthetase (PRAGS)
   ATP + Glycine + 5-Phospho-beta-D-ribosylamine => ADP + N1-(5-Phospho-D-ribosyl)glycinamide + H+ + phosphate  (cytosol)
   Genes: 334390.12.peg.145

7. phosphoribosylglycinamide formyltransferase, irreversible (GARFTi)
   10-Formyltetrahydrofolate + N1-(5-Phospho-D-ribosyl)glycinamide => N2-Formyl-N1-(5-phospho-D-ribosyl)glycinamide + H+ + 5,6,7,8-Tetrahydrofolate  (cytosol)
   Genes: 334390.12.peg.143

8. Phosphoribosylformylglycinamidine Synthase (PRFGS), EC 6.3.5.3
   ATP + N2-Formyl-N1-(5-phospho-D-ribosyl)glycinamide + L-glutamine + H2O => ADP + 2-(Formamido)-N1-(5-phospho-D-ribosyl)acetamidine + L-glutamate(1-) + H+ + phosphate  (cytosol)
   Genes: (334390.12.peg.138 and 334390.12.peg.139) or 334390.12.peg.140

9. phosphoribosylaminoimidazole synthase (PRAIS), EC 6.3.3.1
   ATP + 2-(Formamido)-N1-(5-phospho-D-ribosyl)acetamidine => ADP + 5-amino-1-(5-phospho-D-ribosyl)imidazole + 2 H+ + phosphate  (cytosol)
   Genes: 334390.12.peg.142

10. Phosphoribosylaminoimidazole carboxylase (AIRC4)
   5-amino-1-(5-phospho-D-ribosyl)imidazole + ATP + Bicarbonate => 5-amino-1-(5-phospho-D-ribosyl)imidazole-4-carboxylate + ADP + H+ + phosphate  (cytosol)
   Genes: 334390.12.peg.130 and (334390.12.peg.131 or 334390.12.peg.1701)

11. phosphoribosylaminoimidazolesuccinocarboxamide synthase (PRASCSi), EC 6.3.2.6
   5-amino-1-(5-phospho-D-ribosyl)imidazole-4-carboxylate + L-aspartate(1-) + ATP => (S)-2-[5-Amino-1-(5-phospho-D-ribosyl)imidazole-4-carboxamido]succinate + ADP + H+ + phosphate  (cytosol)
   Genes: 334390.12.peg.137

Genes: 334390.12.peg.132, 334390.12.peg.144, 334390.12.peg.130, 334390.12.peg.131, 334390.12.peg.1701, 334390.12.peg.143, 334390.12.peg.141, 334390.12.peg.145, 334390.12.peg.142, 334390.12.peg.137, 334390.12.peg.138, 334390.12.peg.139, 334390.12.peg.140